# Nucleotide metabolism - Natronomonas moolapensis
KEGG pathway nmo01232
Organism: Natronomonas moolapensis (Prokaryotes > Archaea > Methanobacteriota > Natronomonas)
Genes are placed on KEGG's reference pathway by orthology. The organism may not use every step.
Class: Pathway map

[Pyrimidine ribonucleotide biosynthesis, UMP => UDP/UTP,CDP/CTP (module M00052, complete in this genome)]
1. UMP <=> UDP. ATP + UMP <=> ADP + UDP (R00158, EC 2.7.4.22). Catalysed by uridylate kinase: pyrH (Nmlp_1166).
2. UDP <=> UTP. ATP + UDP <=> ADP + UTP (R00156, EC 2.7.4.6). Catalysed by nucleoside-diphosphate kinase: ndk (Nmlp_2725).
3. UTP => CTP. ATP + UTP + Ammonia <=> ADP + Orthophosphate + CTP (R00571, EC 6.3.4.2). Catalysed by CTP synthase: pyrG (Nmlp_3483). Alternatively: ATP + UTP + L-Glutamine + H2O <=> ADP + Orthophosphate + CTP + L-Glutamate (R00573, EC 6.3.4.2). Catalysed by CTP synthase: pyrG.
4. CTP <=> CDP. ATP + CDP <=> ADP + CTP (R00570, EC 2.7.4.6). Catalysed by nucleoside-diphosphate kinase: ndk.

[Adenine ribonucleotide biosynthesis, IMP => ADP,ATP (module M00049, complete in this genome)]
1. IMP => N6-(1,2-Dicarboxyethyl)-AMP. GTP + IMP + L-Aspartate <=> GDP + Orthophosphate + N6-(1,2-Dicarboxyethyl)-AMP (R01135, EC 6.3.4.4). Catalysed by adenylosuccinate synthase: purA (Nmlp_1465).
2. N6-(1,2-Dicarboxyethyl)-AMP => AMP. N6-(1,2-Dicarboxyethyl)-AMP <=> Fumarate + AMP (R01083, EC 4.3.2.2). Catalysed by adenylosuccinate lyase: purB (Nmlp_2996).
3. AMP <=> ADP. ATP + AMP <=> 2 ADP (R00127, EC 2.7.4.3). Catalysed by adenylate kinase: adkA (Nmlp_1121), adk1 (Nmlp_3397); adenylate kinase: adk2 (Nmlp_3181).
4. ADP <=> ATP. ATP + NDP <=> ADP + Nucleoside triphosphate (R00331, EC 2.7.4.6). Catalysed by nucleoside-diphosphate kinase: ndk.

[Deoxyribonucleotide biosynthesis, ADP/GDP/CDP/UDP => dATP/dGTP/dCTP/dUTP (module M00053, partly present)]
1. ADP => dADP. dADP + Thioredoxin disulfide + H2O <=> Thioredoxin + ADP (R02017, EC 1.17.4.1). Catalysed by ribonucleoside-diphosphate reductase alpha chain: nrdJ1 (Nmlp_2028).
2. dADP <=> dATP. ATP + dADP <=> ADP + dATP (R01137, EC 2.7.4.6). Catalysed by nucleoside-diphosphate kinase: ndk.
3. New starting compound: GDP => dGDP. dGDP + Thioredoxin disulfide + H2O <=> GDP + Thioredoxin (R02019, EC 1.17.4.1). Catalysed by ribonucleoside-diphosphate reductase alpha chain: nrdJ1.
4. dGDP <=> dGTP. ATP + dGDP <=> ADP + dGTP (R01857, EC 2.7.4.6). Catalysed by nucleoside-diphosphate kinase: ndk.
5. New starting compound: CDP => dCDP. dCDP + Thioredoxin disulfide + H2O <=> Thioredoxin + CDP (R02024, EC 1.17.4.1). Catalysed by ribonucleoside-diphosphate reductase alpha chain: nrdJ1.
6. dCDP <=> dCTP. ATP + dCDP <=> ADP + dCTP (R02326, EC 2.7.4.6). Catalysed by nucleoside-diphosphate kinase: ndk.
7. New starting compound: UDP <=> dUDP. dUDP + Thioredoxin disulfide + H2O <=> Thioredoxin + UDP (R02018, EC 1.17.4.1). Catalysed by ribonucleoside-diphosphate reductase alpha chain: nrdJ1.
8. dUDP <=> dUTP. ATP + dUDP <=> ADP + dUTP (R02331, EC 2.7.4.6). Catalysed by nucleoside-diphosphate kinase: ndk.

[Pyrimidine deoxyribonucleotide biosynthesis, UDP => dTTP (module M00938, partly present)]
1. UDP <=> dUDP. Reaction R02018 (nrdJ1), as in step 7 of module M00053.
2. dUDP <=> dUTP. Reaction R02331 (ndk), as in step 8 of module M00053.
3. dUTP => dUMP. dUTP + H2O <=> dUMP + Diphosphate (R02100, EC 3.6.1.23). Catalysed by dUTP diphosphatase: dut (Nmlp_1542).
4. dUMP => dTMP. dUMP + 5,10-Methylenetetrahydrofolate <=> Dihydrofolate + dTMP (R02101, EC 2.1.1.45). Catalysed by thymidylate synthase: hts (Nmlp_2594).
5. dTMP => dTDP. ATP + dTMP <=> ADP + dTDP (R02094, EC 2.7.4.9). Catalysed by dTMP kinase: tmk (Nmlp_2155).
6. dTDP <=> dTTP. ATP + dTDP <=> ADP + dTTP (R02093, EC 2.7.4.6). Catalysed by nucleoside-diphosphate kinase: ndk.

[Guanine ribonucleotide biosynthesis, IMP => GDP,GTP (module M00050, partly present)]
1. IMP => Xanthosine 5'-phosphate. IMP + NAD+ + H2O <=> Xanthosine 5'-phosphate + NADH + H+ (R01130, EC 1.1.1.205). Catalysed by IMP dehydrogenase: guaB2 (Nmlp_2257), guaB1 (Nmlp_3297).
2. Xanthosine 5'-phosphate => GMP. ATP + Xanthosine 5'-phosphate + Ammonia <=> AMP + Diphosphate + GMP (R01230, EC 6.3.5.2). Catalysed by GMP synthase (glutamine-hydrolysing): guaAa1 (Nmlp_1232), guaAa2 (Nmlp_2295), guaAb (Nmlp_3482). Alternatively: ATP + Xanthosine 5'-phosphate + L-Glutamine + H2O <=> AMP + Diphosphate + GMP + L-Glutamate (R01231, EC 6.3.5.2). Catalysed by GMP synthase (glutamine-hydrolysing): guaAa1, guaAa2, guaAb.
3. GMP <=> GDP. Reaction R00332. No gene is listed for this step.
4. GDP <=> GTP. ATP + GDP <=> ADP + GTP (R00330, EC 2.7.4.6). Catalysed by nucleoside-diphosphate kinase: ndk.

[Further reactions]
IMP => Inosine. IMP + H2O <=> Inosine + Orthophosphate (R01126, EC 3.1.3.5). Catalysed by 5'/3'-nucleotidase: surE (Nmlp_2484); 5'-nucleotidase / UDP-sugar diphosphatase: ushA (Nmlp_2001).
AMP => Adenosine. AMP + H2O <=> Adenosine + Orthophosphate (R00183, EC 3.1.3.5). Catalysed by 5'/3'-nucleotidase: surE; 5'-nucleotidase / UDP-sugar diphosphatase: ushA.
GMP => Guanosine. GMP + H2O <=> Guanosine + Orthophosphate (R01227, EC 3.1.3.5). Catalysed by 5'/3'-nucleotidase: surE; 5'-nucleotidase / UDP-sugar diphosphatase: ushA.
Guanosine <=> Guanine. Guanosine + Orthophosphate <=> Guanine + alpha-D-Ribose 1-phosphate (R02147, EC 2.4.2.15). Catalysed by guanosine phosphorylase: udp2 (Nmlp_2096).
Adenine <=> AMP. AMP + Diphosphate <=> Adenine + 5-Phospho-alpha-D-ribose 1-diphosphate (R00190, EC 2.4.2.7). Catalysed by adenine phosphoribosyltransferase: apt1 (Nmlp_2103).
dGMP => Deoxyguanosine. dGMP + H2O <=> Deoxyguanosine + Orthophosphate (R01968, EC 3.1.3.5). Catalysed by 5'/3'-nucleotidase: surE; 5'-nucleotidase / UDP-sugar diphosphatase: ushA.
Uracil => UMP. UMP + Diphosphate <=> Uracil + 5-Phospho-alpha-D-ribose 1-diphosphate (R00966, EC 2.4.2.9). Catalysed by uracil phosphoribosyltransferase: upp (Nmlp_2135).
UMP => Uridine. UMP + H2O <=> Uridine + Orthophosphate (R00963, EC 3.1.3.5). Catalysed by 5'/3'-nucleotidase: surE; 5'-nucleotidase / UDP-sugar diphosphatase: ushA.
Uridine <=> Uracil. Uridine + Orthophosphate <=> Uracil + alpha-D-Ribose 1-phosphate (R01876, EC 2.4.2.3). Catalysed by uridine phosphorylase: udp1 (Nmlp_2474).
CMP => Cytidine. CMP + H2O <=> Cytidine + Orthophosphate (R00511, EC 3.1.3.5). Catalysed by 5'/3'-nucleotidase: surE; 5'-nucleotidase / UDP-sugar diphosphatase: ushA.
CMP <=> CDP. ATP + CMP <=> ADP + CDP (R00512, EC 2.7.4.25). Catalysed by CMP/dCMP kinase: cmk1 (Nmlp_3035), cmk2 (Nmlp_3392).
Cytidine => Uridine. Cytidine + H2O <=> Uridine + Ammonia (R01878, EC 3.5.4.5). Catalysed by cytidine deaminase: cdd (Nmlp_2473).
dUMP => dUDP. ATP + dUMP <=> ADP + dUDP (R02098, EC 2.7.4.9). Catalysed by dTMP kinase: tmk.
dUMP => Deoxyuridine. dUMP + H2O <=> Deoxyuridine + Orthophosphate (R02102, EC 3.1.3.5). Catalysed by 5'/3'-nucleotidase: surE; 5'-nucleotidase / UDP-sugar diphosphatase: ushA.
dCMP => Deoxycytidine. dCMP + H2O <=> Deoxycytidine + Orthophosphate (R01664, EC 3.1.3.5). Catalysed by 5'/3'-nucleotidase: surE; 5'-nucleotidase / UDP-sugar diphosphatase: ushA.
dCMP <=> dCDP. ATP + dCMP <=> ADP + dCDP (R01665, EC 2.7.4.25). Catalysed by CMP/dCMP kinase: cmk1, cmk2.
Deoxycytidine => Deoxyuridine. Deoxycytidine + H2O <=> Deoxyuridine + Ammonia (R02485, EC 3.5.4.5). Catalysed by cytidine deaminase: cdd.
dCTP => dUTP. dCTP + H2O <=> dUTP + Ammonia (R02325, EC 3.5.4.13). Catalysed by dCTP deaminase: dcd (Nmlp_3879).
dTMP => Thymidine. dTMP + H2O <=> Thymidine + Orthophosphate (R01569, EC 3.1.3.5). Catalysed by 5'/3'-nucleotidase: surE; 5'-nucleotidase / UDP-sugar diphosphatase: ushA.
Xanthosine 5'-phosphate => Xanthosine. Xanthosine 5'-phosphate + H2O <=> Xanthosine + Orthophosphate (R02719, EC 3.1.3.5). Catalysed by 5'/3'-nucleotidase: surE; 5'-nucleotidase / UDP-sugar diphosphatase: ushA.
XTP => Xanthosine 5'-phosphate. XTP + H2O <=> Xanthosine 5'-phosphate + Diphosphate (R02720, EC 3.6.1.66). Catalysed by XTP/dITP diphosphohydrolase: ham1 (Nmlp_2358).
dIDP <=> dITP. ATP + dIDP <=> ADP + dITP (R03530, EC 2.7.4.6). Catalysed by nucleoside-diphosphate kinase: ndk.
dITP => 2'-Deoxyinosine 5'-phosphate. dITP + H2O <=> 2'-Deoxyinosine 5'-phosphate + Diphosphate (R03531, EC 3.6.1.66). Catalysed by XTP/dITP diphosphohydrolase: ham1.
2'-Deoxyinosine 5'-phosphate => Deoxyinosine. 2'-Deoxyinosine 5'-phosphate + H2O <=> Deoxyinosine + Orthophosphate (R12958, EC 3.1.3.5). Catalysed by 5'/3'-nucleotidase: surE; 5'-nucleotidase / UDP-sugar diphosphatase: ushA.
IDP <=> ITP. ATP + IDP <=> ADP + ITP (R00722, EC 2.7.4.6). Catalysed by nucleoside-diphosphate kinase: ndk.
dAMP <=> dADP. ATP + dAMP <=> ADP + dADP (R01547, EC 2.7.4.3). Catalysed by adenylate kinase: adkA, adk1; adenylate kinase: adk2.
dAMP => Deoxyadenosine. dAMP + H2O <=> Deoxyadenosine + Orthophosphate (R02088, EC 3.1.3.5). Catalysed by 5'/3'-nucleotidase: surE; 5'-nucleotidase / UDP-sugar diphosphatase: ushA.

[Modules complete in this genome]
Adenine ribonucleotide biosynthesis, IMP => ADP,ATP (M00049)
Pyrimidine ribonucleotide biosynthesis, UMP => UDP/UTP,CDP/CTP (M00052)
